One subsystem of AC (cumbof/muODE), a genome-scale metabolic model of an organism or community that the file does not name: 4 reactions and 6 genes.

reaction | equation | compartment | EC | gene rule | PMID
3-dehydro-bile acid Δ4,6-reductase | H+ + NADH + 12alpha-Hydroxy-3-oxochola-4,6-dienoate => NAD + 12-alpha-hydroxy-3 oxochol-4-enoate | cytosol | 1.3.1.116 | CP102254_1_1511 or CP102254_1_1532 or CP102254_1_2076 or CP102254_1_2365 | -
rxn43871_c0 | H+ + NADH + 12-alpha-hydroxy-3 oxochol-4-enoate => NAD + (5beta,12alpha)-12-hydroxy-3-oxocholan-24-oate | cytosol | 1.3.1.114 | CP102254_1_1280 or CP102254_1_1579 | -
3-dehydro-bile acid Δ4,6-reductase | H+ + NADH + 3-oxochol-4,6-dienoate-c0 => NAD + 3-oxochol-4-en-24-oate-c0 | cytosol | 1.3.1.116 | CP102254_1_1511 or CP102254_1_1532 or CP102254_1_2076 or CP102254_1_2365 | -
3-dehydro-bile acid Δ4,6-reductase | H+ + NADH + 3-oxochol-4-en-24-oate-c0 => NAD + 3-Oxo-5beta-cholanate | cytosol | 1.3.1.114 | CP102254_1_1280 or CP102254_1_1579 | -

Subsystem: bile acid 7beta-dehydroxylation